TBepi3207 (joshamilton/Hamilton_acI_2017): D-Glutamine and D-glutamate metabolism
Organism: an organism or community that the file does not name
3 reactions and 3 genes.
The model file names no subsystems; reactions are grouped by the subsystem or pathway that their identifiers have in BiGG, VMH, KEGG or MetaCyc, so a group may be only a fragment of its pathway.

reaction | equation | compartment | EC | gene rule | PMID
rxn00193_c: L-Glutamate racemase | L-Glutamate <-> D-Glutamate | cytosol | 5.1.1.3 | TBepi3207_CDS_1278 | -
rxn02008_c: UDP-N-acetylmuramoyl-L-alanine:D-glutamate ligase(ADP-forming) | D-Glutamate + UDP-N-acetylmuramoyl-L-alanine -> UDP-N-acetylmuramoyl-L-alanyl-D-glutamate | cytosol | 6.3.2.9 | TBepi3207_CDS_1561 | -
rxn02286_c: UDP-N-acetylmuramate:L-alanine ligase (ADP-forming) | L-Alanine + UDP-MurNAc -> UDP-N-acetylmuramoyl-L-alanine | cytosol | 6.3.2.8 | TBepi3207_CDS_1558 | -